A KEGG organism pathway
Organism: Synechococcus sp. JA-2-3B'a(2-13) (Prokaryotes > Bacteria > Cyanobacteriota > Synechococcus)
The steps and any description are KEGG's general ones. This genome's genes are matched to them by orthology.

[Reactions]
* L-Tyrosine <=> 3-(4-Hydroxyphenyl)pyruvate. L-Tyrosine + 2-Oxoglutarate <=> 3-(4-Hydroxyphenyl)pyruvate + L-Glutamate (R00734, EC 2.6.1.1, 2.6.1.9). Catalysed by aspartate aminotransferase: aspC (CYB_1878); histidinol-phosphate aminotransferase: hisC (CYB_0260).
* 3-(4-Hydroxyphenyl)pyruvate => Homogentisate. 3-(4-Hydroxyphenyl)pyruvate + Oxygen <=> Homogentisate + CO2 (R02521, EC 1.13.11.27). Catalysed by 4-hydroxyphenylpyruvate dioxygenase: CYB_0246.
* Tyramine => 4-Hydroxyphenylacetaldehyde. Tyramine + H2O + Oxygen <=> 4-Hydroxyphenylacetaldehyde + Ammonia + Hydrogen peroxide (R02382, EC 1.4.3.21). Catalysed by primary-amine oxidase: CYB_2794.
* 3-(4-Hydroxyphenyl)pyruvate <=> 2-Hydroxy-3-(4-hydroxyphenyl)propenoate (R03342, EC 5.3.2.1). Catalysed by phenylpyruvate tautomerase: CYB_0558.
* Succinate semialdehyde => Succinate. Succinate semialdehyde + NAD+ + H2O <=> Succinate + NADH + H+ (R00713, EC 1.2.1.16). Catalysed by succinate-semialdehyde dehydrogenase / glutarate-semialdehyde dehydrogenase: CYB_1893.
* Succinate semialdehyde => Succinate. Succinate semialdehyde + NADP+ + H2O <=> Succinate + NADPH + H+ (R00714, EC 1.2.1.16, 1.2.1.79). Catalysed by succinate-semialdehyde dehydrogenase / glutarate-semialdehyde dehydrogenase: CYB_1893.
* Dopamine => 3,4-Dihydroxyphenylacetaldehyde. Dopamine + H2O + Oxygen <=> 3,4-Dihydroxyphenylacetaldehyde + Ammonia + Hydrogen peroxide (R04300, EC 1.4.3.21). Catalysed by primary-amine oxidase: CYB_2794.
* 3,4-Dihydroxyphenylethyleneglycol <=> 3,4-Dihydroxymandelaldehyde. 3,4-Dihydroxyphenylethyleneglycol + NAD+ <=> 3,4-Dihydroxymandelaldehyde + NADH + H+ (R04880, EC 1.1.1.1). Catalysed by acetaldehyde dehydrogenase / alcohol dehydrogenase: CYB_0241.

[Compounds on the reference map, across all species]
Pyruvate; Succinate; L-Tyrosine; Fumarate; Phenol; Acetoacetate; Succinate semialdehyde; 3,4-Dihydroxy-L-phenylalanine; Tyramine; Hydroquinone; Homogentisate; L-Noradrenaline; 2,5-Dihydroxybenzoate; 4-Hydroxyphenylacetate; L-Adrenaline; 4-Coumarate; Dopaquinone; 4-Maleylacetoacetate; 3,5-Diiodo-L-tyrosine; 4-Fumarylacetoacetate; 3,4-Dihydroxyphenylacetate; 3-(4-Hydroxyphenyl)pyruvate; Maleic acid; L-Dopachrome; Thyroxine; Rosmarinate; Maleylpyruvate; N-Methyltyramine; Triiodothyronine; 3-Fumarylpyruvate; 3-Iodo-L-tyrosine; 2-Oxohept-3-enedioate; 4-Chlorophenylacetate; Dopamine; 4-Hydroxyphenylacetaldehyde; (R)-3-(4-Hydroxyphenyl)lactate; 3,4-Dihydroxyphenylacetaldehyde; 3-(3,4-Dihydroxyphenyl)pyruvate; 5-Carboxy-2-oxohept-3-enedioate; 5,6-Dihydroxyindole-2-carboxylate; 5-Carboxymethyl-2-hydroxymuconate; 3-Amino-3-(4-hydroxyphenyl)propanoate; 2-Hydroxy-5-carboxymethylmuconate semialdehyde; 4-(L-Alanin-3-yl)-2-hydroxy-cis,cis-muconate 6-semialdehyde; 5-(L-Alanin-3-yl)-2-hydroxy-cis,cis-muconate 6-semialdehyde; 4-Hydroxyphenylacetyl-CoA; 2-Hydroxy-3-(4-hydroxyphenyl)propenoate; 3,4-Dihydroxyphenylethyleneglycol; 3,4-Dihydroxymandelaldehyde; 5,6-Dihydroxyindole; Indole-5,6-quinone; 3,4-Dihydroxymandelate; 3-Methoxy-4-hydroxyphenylacetaldehyde; Homovanillate; 3-Methoxy-4-hydroxyphenylglycolaldehyde; 3-Methoxy-4-hydroxymandelate; Gentisate aldehyde; 3-Methoxytyramine; L-Metanephrine; L-Normetanephrine; 3-Hydroxyphenylacetate; 3-Methoxy-4-hydroxyphenylethyleneglycol; 4-Hydroxyphenylacetylglutamic acid; p-Hydroxyphenylacetylglycine; 2-Hydroxyhepta-2,4-dienedioate; 2-Carboxy-2,3-dihydro-5,6-dihydroxyindole; 4-Hydroxyphenylethanol; Salidroside; Stizolobate; Stizolobinate; Hordenine; 2,4-Dihydroxyhept-2-enedioate; 3,4-Dihydroxyphenylpropanoate; Cysteinyldopa; Phaeomelanin; Eumelanin; 5,6-Indolequinone-2-carboxylic acid; (R)-3-(3,4-Dihydroxyphenyl)lactate

Name of this pathway: Tyrosine metabolism - Synechococcus sp. JA-2-3B'a(2-13)
KEGG pathway cyb00350
Class: Metabolism > Amino acid metabolism

[Related pathways]
* Citrate cycle (TCA cycle); Phenylalanine metabolism; Phenylalanine, tyrosine and tryptophan biosynthesis; Pyruvate metabolism; Butanoate metabolism
